Lactobacillus johnsonii strain LJ0 (Tjmoutinho/Lactobacillus): One carbon pool by folate
Organism: Lactobacillus johnsonii
8 reactions and 6 genes.
The model file names no subsystems; reactions are grouped by the subsystem or pathway that their identifiers have in BiGG, VMH, KEGG or MetaCyc, so a group may be only a fragment of its pathway.

1. 5,10-methylenetetrahydrofolate:NADP+ oxidoreductase, EC 1.5.1.5
   NADP + 5-10-Methylenetetrahydrofolate <=> NADPH + 5-10-Methenyltetrahydrofolate  (cytosol)
   Genes: (33959_._304_._peg_._1346 or 33959_._304_._peg_._952) and (33959_._304_._peg_._1346 or 33959_._304_._peg_._952)

2. 5,10-Methenyltetrahydrofolate 5-hydrolase(decyclizing), EC 3.5.4.9
   H2O + 5-10-Methenyltetrahydrofolate <=> H+ + 10-Formyltetrahydrofolate  (cytosol)
   Genes: 33959_._304_._peg_._1317 or ((33959_._304_._peg_._1346 or 33959_._304_._peg_._952) and (33959_._304_._peg_._1346 or 33959_._304_._peg_._952))

3. Formate:tetrahydrofolate ligase (ADP-forming), EC 6.3.4.3
   ATP + Formate + Tetrahydrofolate <=> ADP + Phosphate + 10-Formyltetrahydrofolate  (cytosol)
   Genes: 33959_._304_._peg_._1317

4. 5-Formyltetrahydrofolate:L-glutamate N-formiminotransferase, EC 2.1.2.5
   L-Glutamate + 5-Formyltetrahydrofolate <=> H+ + Tetrahydrofolate + N-Formyl-L-glutamate  (cytosol)
   Genes: 33959_._304_._peg_._942

5. 5,6,7,8-Tetrahydrofolate:NADP+ oxidoreductase, EC 1.5.1.3
   NADP + Tetrahydrofolate <=> NADPH + H+ + Dihydrofolate  (cytosol)
   Genes: 33959_._304_._peg_._859

6. Dihydrofolate:NADP+ oxidoreductase, EC 1.5.1.3
   NADP + Dihydrofolate <=> NADPH + H+ + Folate  (cytosol)
   Genes: 33959_._304_._peg_._859

7. 5-Formyltetrahydrofolate cyclo-ligase (ADP-forming), EC 6.3.3.2
   ATP + 5-Formyltetrahydrofolate => ADP + Phosphate + 5-10-Methenyltetrahydrofolate  (cytosol)
   Genes: 33959_._304_._peg_._1683

8. 5-methyltetrahydrofolate:NADP+ oxidoreductase, EC 1.5.1.20
   NADPH + H+ + 5-10-Methylenetetrahydrofolate => NADP + 5-Methyltetrahydrofolate  (cytosol)